Cardiolipin Biosynthesis CL(i-12:0/i-12:0/15:0/i-20:0) (SMP0553851)

Organism: Bos taurus
Category: Metabolite Pathway / Metabolic
Propagated by homology from SMP0375883

Reactions among these elements:
1. Dihydroxyacetone phosphate + NADH => Glycerol 3-phosphate + NAD; enzyme: Glycerol-3-phosphate dehydrogenase [NAD(+)], cytoplasmic (GPD1)
2. Isododecanoyl-CoA + Glycerol 3-phosphate => Coenzyme A + LysoPA(i-12:0/0:0); enzyme: Glycerol-3-phosphate acyltransferase
3. LysoPA(i-12:0/0:0) + Isododecanoyl-CoA => PA(i-12:0/i-12:0) + Coenzyme A; enzyme: 1-Acyl-sn-glycerol-3-phosphate acyltransferase epsilon
4. Cytidine triphosphate + PA(i-12:0/i-12:0) => Pyrophosphate + CDP-DG(i-12:0/i-12:0); enzyme: Phosphatidate cytidylyltransferase 2
5. CDP-DG(i-12:0/i-12:0) + Glycerol 3-phosphate => PGP(i-12:0/i-12:0) + Cytidine monophosphate; enzyme: CDP-diacylglycerol--glycerol-3-phosphate 3-phosphatidyltransferase, mitochondrial

Proteins:
Glycerol-3-phosphate dehydrogenase [NAD(+)], cytoplasmic (GPD1, Q5EA88); Glycerol-3-phosphate dehydrogenase [NAD(+)], cytoplasmic (GPD1, Q2HJE6); Phosphatidate cytidylyltransferase 2 (CDS2, A0JNC1); CDP-diacylglycerol--glycerol-3-phosphate 3-phosphatidyltransferase, mitochondrial (PGS1, Q2KJ28); Glycerol-3-phosphate acyltransferase; 1-Acyl-sn-glycerol-3-phosphate acyltransferase epsilon; Phosphatidylglycerophosphatase and protein-tyrosine phosphatase 1; Cardiolipin synthase

Genes in the diagram:
GPAM, AGPAT4, PTPMT1, CRLS1

Metabolites:
CDP-DG(i-12:0/i-12:0); Coenzyme A; Cytidine monophosphate; Cytidine triphosphate; Dihydroxyacetone phosphate; Glycerol 3-phosphate; Hydrogen Ion; Isododecanoyl-CoA; LysoPA(i-12:0/0:0); NAD; NADH; PA(i-12:0/i-12:0); PG(16:0/16:0); PGP(i-12:0/i-12:0); Phosphate; Pyrophosphate; Water

Summary:
Cardiolipin (CL) is an important component of the inner mitochondrial membrane where it constitutes about 20% of the total lipid composition. It is essential for the optimal function of numerous enzymes that are involved in mitochondrial energy metabolism (Wikipedia). Cardiolipin biosynthesis occurs mainly in the mitochondria, but there also exists an alternative synthesis route for CDP-diacylglycerol that takes place in the endoplasmic reticulum. This second route may supplement this pathway. All membrane-localized enzymes are coloured dark green in the image. First, dihydroxyacetone phosphate (or glycerone phosphate) from glycolysis is used by the cytosolic enzyme glycerol-3-phosphate dehydrogenase [NAD(+)] to synthesize sn-glycerol 3-phosphate. Second, the mitochondrial outer membrane enzyme glycerol-3-phosphate acyltransferase esterifies an acyl-group to the sn-1 position of sn-glycerol 3-phosphate to form 1-acyl-sn-glycerol 3-phosphate (lysophosphatidic acid or LPA). Third, the enzyme 1-acyl-sn-glycerol-3-phosphate acyltransferase converts LPA into phosphatidic acid (PA or 1,2-diacyl-sn-glycerol 3-phosphate) by esterifying an acyl-group to the sn-2 position of the glycerol backbone. PA is then transferred to the inner mitochondrial membrane to continue cardiolipin synthesis. Fourth, magnesium-dependent phosphatidate cytidylyltransferase catalyzes the conversion of PA into CDP-diacylglycerol. Fifth, CDP-diacylglycerol--glycerol-3-phosphate 3-phosphatidyltransferase synthesizes phosphatidylglycerophosphate (PGP). Sixth, phosphatidylglycerophosphatase and protein-tyrosine phosphatase dephosphorylates PGP to form phosphatidylglycerol (PG). Last, cardiolipin synthase catalyzes the synthesis of cardiolipin by transferring a phosphatidyl group from a second CDP-diacylglycerol to PG. It requires a divalent metal cation cofactor.

References:
PMID 16305752, PMID 16276094, PMID 19393038